Path2Models BMID000000141661: Benzoate degradation
Organism: Yersinia pseudotuberculosis serotype I (strain IP32953)
11 reactions and 12 genes.
The model assigns no subsystems; reactions are grouped by the KEGG pathway of their KEGG reaction, so a group may be only a fragment of its pathway. Arrows are two-way because the pipeline did not curate directions.

- H2O + crotonoyl-CoA(4-) <=> (S)-3-hydroxybutanoyl-CoA(4-) in the intracellular. (S)-3-Hydroxybutanoyl-CoA hydro-lyase (EC 4.2.1.-, 4.2.1.116, 4.2.1.17, 4.2.1.55), encoded by YPTB0267 or YPTB2636.
- H(+) + acetoacetyl-CoA(4-) + NADPH <=> (S)-3-hydroxybutanoyl-CoA(4-) + NADP(+) in the intracellular. (S)-3-Hydroxybutanoyl-CoA:NADP+ oxidoreductase (EC 1.1.1.157, 1.1.1.35), encoded by YPTB0267 or YPTB2636.
- H(+) + NADH(2-) + benzene + dioxygen <=> cis-1,2-dihydrobenzene-1,2-diol + NAD(+) in the intracellular. benzene,NADH:oxygene 1,2-oxidoreductase (EC 1.14.12.3), encoded by YPTB3200.
- H(+) + NADH(2-) + acetyl-CoA(4-) <=> CoA + acetaldehyde + NAD(+) in the intracellular. acetaldehyde:NAD+ oxidoreductase (CoA-acetylating) (EC 1.2.1.10), encoded by YPTB2103.
- (1E)-4-oxobut-1-ene-1,2,4-tricarboxylate + H2O <=> 2-hydroxy-4-oxobutane-1,2,4-tricarboxylate in the intracellular. R04399 (EC 4.2.1.-, 4.2.1.83), encoded by YPTB0079.
- pyruvate + oxaloacetate <=> 2-hydroxy-4-oxobutane-1,2,4-tricarboxylate in the intracellular. 4-carboxy-4-hydroxy-2-oxoadipate oxaloacetate-lyase (pyruvate-forming) (EC 4.1.3.17, 4.1.3.-), encoded by YPTB0078.
- 2 pyruvate <=> 4-hydroxy-4-methyl-2-oxoglutarate(2-) in the intracellular. 4-hydroxy-4-methyl-2-oxoglutarate pyruvate-lyase (pyruvate-forming) (EC 4.1.3.17), encoded by YPTB0078.
- H(+) + 2-(carboxylatomethyl)-5-oxo-2,5-dihydro-2-furoate(2-) <=> CO(2) + 5-oxo-4,5-dihydro-2-furylacetate in the intracellular. 4-Carboxymuconolactone carboxy-lyase (EC 4.1.1.44), encoded by YPTB1991 or YPTB3581.
- CoA + 3-oxopimeloyl-CoA(5-) <=> acetyl-CoA(4-) + glutaryl-CoA(5-) in the intracellular. R05586 (EC 2.3.1.-), encoded by YPTB0275.
- CoA + 3-oxoadipyl-CoA(5-) <=> acetyl-CoA(4-) + succinyl-CoA(5-) in the intracellular. Succinyl-CoA:acetyl-CoA C-acyltransferase (EC 2.3.1.-, 2.3.1.16, 2.3.1.174), encoded by YPTB0266 or YPTB2637.
- (3E)-2-oxohex-3-enedioate <=> (3E)-2-oxohex-3-enedioate in the intracellular. R03966 (EC 5.3.2.-, 5.3.2.6), encoded by YPTB3829.